KBase model GCF_001431725.1: Oxidative Phosphorylation
Organism: Halomonas huangheensis
11 reactions and 30 genes.
The model file names no subsystems; reactions are grouped by the subsystem or pathway that their identifiers have in BiGG, VMH, KEGG or MetaCyc, so a group may be only a fragment of its pathway.

reaction | equation | compartment | EC | gene rule | PMID
rxn10118_c0: hydrogenase (ubiquinone-8: 2 protons) | 2 H+ [cytosol] + H2 [cytosol] + Ubiquinone-8 [cytosol] -> 2 H+ [extracellular space] + Ubiquinol-8 [cytosol] | several | 1.18.99.1 | AR456_RS10940 | -
rxn10126_c0: succinate dehyrdogenase | FADH2 + Ubiquinone-8 -> FAD + H+ + Ubiquinol-8 | cytosol | - | (AR456_RS05750 and AR456_RS05755) or AR456_RS05740 or AR456_RS05745 | -
rxn08976_c0: quinone reductase | NADH + H+ + 2-Demethylmenaquinone 8 -> NAD + 2-Demethylmenaquinol 8 | cytosol | 1.6.5.2, 1.6.5.3 | AR456_RS05440 | -
rxn10116_c0: Glucose dehydrogenase (ubiquinone-8 as acceptor) | H2O [cytosol] + D-Glucose [cytosol] + Ubiquinone-8 [extracellular space] -> H+ [cytosol] + GLCN [cytosol] + Ubiquinol-8 [extracellular space] | several | - | AR456_RS17000 | -
rxn10125_c0: NAD(P) transhydrogenase | NADH [cytosol] + NADP [cytosol] + 2 H+ [extracellular space] <-> NAD [cytosol] + NADPH [cytosol] + 2 H+ [cytosol] | several | 1.6.1.1 | (AR456_RS05245 and AR456_RS05250) or AR456_RS11685 | -
rxn08792_c0: lactate oxidation | L-Lactate + Ubiquinone-8 -> Pyruvate + Ubiquinol-8 | cytosol | 1.1.2.3 | AR456_RS15730 and AR456_RS06695 and AR456_RS14335 | -
rxn10120_c0: Nitrate reductase (Ubiquinol-8) | 2 H+ [cytosol] + Nitrate [cytosol] + Ubiquinol-8 [cytosol] -> H2O [cytosol] + 2 H+ [extracellular space] + Nitrite [cytosol] + Ubiquinone-8 [cytosol] | several | 1.7.99.4 | AR456_RS14035 or (AR456_RS18250 and AR456_RS08315 and AR456_RS18260 and AR456_RS18255 and AR456_RS18245 and AR456_RS08330 and AR456_RS08325 and AR456_RS08320) | -
rxn10121_c0: Nitrate reductase (Menaquinol-8) | 2 H+ [cytosol] + Nitrate [cytosol] + Menaquinol 8 [cytosol] <-> H2O [cytosol] + 2 H+ [extracellular space] + Nitrite [cytosol] + Menaquinone 8 [cytosol] | several | - | AR456_RS14055 or AR456_RS14035 or (AR456_RS18250 and AR456_RS08315 and AR456_RS18260 and AR456_RS18255 and AR456_RS18245 and AR456_RS08330 and AR456_RS08325 and AR456_RS08320) | -
rxn08971_c0: NADH dehydrogenase (menaquinone-8 & 0 protons) | NADH + H+ + Menaquinone 8 -> NAD + Menaquinol 8 | cytosol | 1.6.5.3 | AR456_RS05440 | -
rxn10806_c0: cytochrome oxidase bd (menaquinol-8: 2 protons) | 0.5 O2 [cytosol] + 2 H+ [cytosol] + Menaquinol 8 [cytosol] -> H2O [cytosol] + 2 H+ [extracellular space] + Menaquinone 8 [cytosol] | several | - | AR456_RS07405 or AR456_RS13655 or AR456_RS10940 or AR456_RS07400 or AR456_RS13645 or AR456_RS10935 or AR456_RS05740 or AR456_RS13640 or AR456_RS13650 | -
rxn08793_c0: L-Lactate dehydrogenase (menaquinone) | L-Lactate + Menaquinone 8 -> Pyruvate + Menaquinol 8 | cytosol | 1.1.2.3 | AR456_RS15730 and AR456_RS06695 and AR456_RS14335 | -

Genes: AR456_RS10940, AR456_RS05750, AR456_RS05755, AR456_RS05740, AR456_RS05745, AR456_RS05440, AR456_RS17000, AR456_RS05245, AR456_RS05250, AR456_RS11685, AR456_RS15730, AR456_RS06695, AR456_RS14335, AR456_RS14055, AR456_RS14035, AR456_RS18250, AR456_RS08315, AR456_RS18260, AR456_RS18255, AR456_RS18245, AR456_RS08330, AR456_RS08325, AR456_RS08320, AR456_RS07405, AR456_RS13655, AR456_RS07400, AR456_RS13645, AR456_RS10935, AR456_RS13640, AR456_RS13650